Aminobenzoate degradation - Bordetella pertussis Tohama I
KEGG pathway bpe00627
Organism: Bordetella pertussis Tohama I (Prokaryotes > Bacteria > Betaproteobacteria > Bordetella)
Genes are placed on KEGG's reference pathway by orthology. The organism may not use every step.
Class: Metabolism > Xenobiotics biodegradation and metabolism

[Reactions]
Anthranilate => Catechol. Anthranilate + Oxygen + NADH + H+ <=> Catechol + Ammonia + CO2 + NAD+ (R00823, EC 1.14.12.1). Catalysed by anthranilate 1,2-dioxygenase large subunit: BP0584; anthranilate 1,2-dioxygenase small subunit: BP0583.
Anthranilate => Catechol. Anthranilate + Oxygen + NADPH + H+ <=> Catechol + Ammonia + CO2 + NADP+ (R00825, EC 1.14.12.1). Catalysed by anthranilate 1,2-dioxygenase large subunit: BP0584; anthranilate 1,2-dioxygenase small subunit: BP0583.
2,3-Dihydroxybenzoate => Catechol. 2,3-Dihydroxybenzoate <=> Catechol + CO2 (R00821, EC 4.1.1.46). Catalysed by 2,3-dihydroxybenzoate decarboxylase: BP0578.
Anthranilate => Anthraniloyl-CoA. ATP + Anthranilate + CoA <=> AMP + Diphosphate + Anthraniloyl-CoA (R00982, EC 6.2.1.32). Catalysed by 2-aminobenzoate-CoA ligase: BP0311.
Phenol => 4-Hydroxybenzoate. 4-Hydroxybenzoate <=> Phenol + CO2 (R01238, EC 4.1.1.61). Catalysed by flavin prenyltransferase: BP0681.
Crotonoyl-CoA => (S)-3-Hydroxybutanoyl-CoA. (S)-3-Hydroxybutanoyl-CoA <=> Crotonoyl-CoA + H2O (R03026, EC 4.2.1.17). Catalysed by enoyl-CoA hydratase: BP3277.
Benzamide => Benzoate. Benzamide + H2O <=> Benzoate + Ammonia (R05590, EC 3.5.1.4). Catalysed by amidase: BP2039, BP0722, BP0487.
